One subsystem of 1386087.3 (emmamglass/PATHGENN), a genome-scale metabolic model of Neisseria meningitidis LNP21362: 20 reactions and 4 genes.
The model file names no subsystems; reactions are grouped by the subsystem or pathway that their identifiers have in BiGG, VMH, KEGG or MetaCyc, so a group may be only a fragment of its pathway.
Identifiers like nme:NMB1304 are KEGG genes, often of other species, which seem to stand in for this genome's matching genes.

reaction | equation | compartment | EC | gene rule | PMID
Trichloroethanol:NAD+ oxidoreductase | Chloral hydrate + NADH + H+ <=> Trichloroethanol + H2O + NAD | cytosol | 1.1.1.1 | nme:NMB1304 or nmn:NMCC_0488 | -
glutathione-S-transferase | GSH + 2,3-Epoxyaflatoxin B1 <=> Aflatoxin B1exo-8,9-epoxide-GSH | cytosol | 2.5.1.18 | lss:NCTC12082_02216 or calo:Cal7507_4477 | -
1,1-Dichloroethylene-Epoxide:Glutathione S-(Chloroepoxyethyl)Transferase [2-(S-Glutathionyl)Acetyl-Chloride-Forming] | 2,2-Dichlorooxirane + GSH <=> 2-(S-Glutathionyl)acetyl chloride + Cl- + H+ | cytosol | 2.5.1.18 | lss:NCTC12082_02216 or calo:Cal7507_4477 | -
Trichloroethene:Glutathione S-(1,2-Dichlorovinyl)Transferase | TCE + GSH <=> DCVG + H+ + Cl- | cytosol | 2.5.1.18 | lss:NCTC12082_02216 or calo:Cal7507_4477 | -
2-(S-Glutathionyl)Acetyl-Chloride:Glutathione 2-(S-Glutathionyl)Acetyltransferase | GSH + 2-(S-Glutathionyl)acetyl chloride <=> 2-(S-Glutathionyl)acetyl glutathione + H+ + Cl- | cytosol | 2.5.1.18 | lss:NCTC12082_02216 or calo:Cal7507_4477 | -
Chloroacetyl-Chloride:Glutathione S-Chloroacetyltransferase | Chloroacetyl chloride + GSH <=> S-(2-Chloroacetyl)glutathione + H+ + Cl- | cytosol | 2.5.1.18 | lss:NCTC12082_02216 or calo:Cal7507_4477 | -
1-Nitro-5-Hydroxy-6-Glutathionyl-5,6-Dihydronaphthalene Glutathione-Lyase (Epoxide-Forming) | 1-Nitronaphthalene-5,6-oxide + GSH <=> 1-Nitro-5-hydroxy-6-glutathionyl-5,6-dihydronaphthalene | cytosol | 2.5.1.18 | lss:NCTC12082_02216 or calo:Cal7507_4477 | -
1-Nitro-7-Hydroxy-8-Glutathionyl-7,8-Dihydronaphthalene Glutathione-Lyase (Epoxide-Forming) | 1-Nitronaphthalene-7,8-oxide + GSH <=> 1-Nitro-7-hydroxy-8-glutathionyl-7,8-dihydronaphthalene | cytosol | 2.5.1.18 | lss:NCTC12082_02216 or calo:Cal7507_4477 | -
2,3-Dihydro-2-S-Glutathionyl-3-Hydroxy Bromobenzene Glutathione-Lyase (Epoxide-Forming) | Bromobenzene-2,3-oxide + GSH <=> 2,3-Dihydro-2-S-glutathionyl-3-hydroxy bromobenzene | cytosol | 2.5.1.18 | lss:NCTC12082_02216 or calo:Cal7507_4477 | -
7,8-dihydro-7-hydroxy-8-S-glutathionyl-benzo[a]pyrene hydrolase | Benzo[a]pyrene-cis-7,8-dihydrodiol + GSH <=> 7,8-Dihydro-7-hydroxy-8-S-glutathionyl-benzo[a]pyrene + H2O | cytosol | 2.5.1.18 | lss:NCTC12082_02216 or calo:Cal7507_4477 | -
(1S)-Hydroxy-(2S)-Glutathionyl-1,2-Dihydronaphthalene Glutathione-Lyase (Epoxide-Forming) | (1S,2R)-Naphthalene epoxide + GSH <=> (1S)-Hydroxy-(2S)-glutathionyl-1,2-dihydronaphthalene | cytosol | 2.5.1.18 | lss:NCTC12082_02216 or calo:Cal7507_4477 | -
S-(2,2-Dichloro-1-Hydroxy)Ethyl-Glutathione 2,2-Dichloroacetaldehyde-Lyase (Glutathione-Forming) | 2,2-Dichloroacetaldehyde + GSH <=> S-(2,2-Dichloro-1-hydroxy)ethyl glutathione | cytosol | 2.5.1.18 | lss:NCTC12082_02216 or calo:Cal7507_4477 | -
4,5-Dihydro-4-Hydroxy-5-S-Glutathionyl-Benzo[A]Pyrene Glutathione-Lyase (Epoxide-Forming) | Benzo[a]pyrene-4,5-oxide + GSH <=> 4,5-Dihydro-4-hydroxy-5-S-glutathionyl-benzo[a]pyrene | cytosol | 2.5.1.18 | lss:NCTC12082_02216 or calo:Cal7507_4477 | -
2-Bromoacetaldehyde:Glutathione S-(Formylmethyl)Transferase | 2-Bromoacetaldehyde + GSH <=> HBr + S-(Formylmethyl)glutathione + H+ | cytosol | 2.5.1.18 | lss:NCTC12082_02216 or calo:Cal7507_4477 | -
1,2-Dibromoethane:Glutathione Ethylenetransferase | 1,2-Dibromoethane + GSH <=> Glutathione episulfonium ion + H+ + 2 HBr | cytosol | 2.5.1.18 | lss:NCTC12082_02216 or calo:Cal7507_4477 | -
(1R)-Glutathionyl-(2R)-Hydroxy-1,2-Dihydronaphthalene Glutathione-Lyase (Epoxide-Forming) | GSH + (1S,2R)-Naphthalene epoxide <=> (1R)-Glutathionyl-(2R)-hydroxy-1,2-dihydronaphthalene | cytosol | 2.5.1.18 | lss:NCTC12082_02216 or calo:Cal7507_4477 | -
3,4-Dihydro-3-Hydroxy-4-S-Glutathionyl Bromobenzene Glutathione-Lyase (Epoxide-Forming) | Bromobenzene-3,4-oxide + GSH <=> 3,4-Dihydro-3-hydroxy-4-S-glutathionyl bromobenzene | cytosol | 2.5.1.18 | lss:NCTC12082_02216 or calo:Cal7507_4477 | -
1-Nitro-5-Glutathionyl-6-Hydroxy-5,6-Dihydronaphthalene Glutathione-Lyase (Epoxide-Forming) | GSH + 1-Nitronaphthalene-5,6-oxide <=> 1-Nitro-5-glutathionyl-6-hydroxy-5,6-dihydronaphthalene | cytosol | 2.5.1.18 | lss:NCTC12082_02216 or calo:Cal7507_4477 | -
(1R)-Hydroxy-(2R)-Glutathionyl-1,2-Dihydronaphthalene Glutathione-Lyase (Epoxide-Forming) | (1R,2S)-Naphthalene epoxide + GSH <=> (1R)-Hydroxy-(2R)-glutathionyl-1,2-dihydronaphthalene | cytosol | 2.5.1.18 | lss:NCTC12082_02216 or calo:Cal7507_4477 | -
1-Nitro-7-Glutathionyl-8-Hydroxy-7,8-Dihydronaphthalene Glutathione-Lyase (Epoxide-Forming) | GSH + 1-Nitronaphthalene-7,8-oxide <=> 1-Nitro-7-glutathionyl-8-hydroxy-7,8-dihydronaphthalene | cytosol | 2.5.1.18 | lss:NCTC12082_02216 or calo:Cal7507_4477 | -

Subsystem: Metabolism of xenobiotics by cytochrome P450